superpathway of branched chain amino acid biosynthesis in Weissella thailandensis
Subsystem of 1631871.0 (lanl/friendlyNets), a genome-scale metabolic model of Weissella thailandensis. It holds 3 reactions.
The model file names no subsystems; reactions are grouped by the subsystem or pathway that their identifiers have in BiGG, VMH, KEGG or MetaCyc, so a group may be only a fragment of its pathway.

- L-Threonine => 2-Aminobut-2-enoate + H2O in the cytosol. rxn45899_c0, no gene assigned.
- 2-Aminobut-2-enoate => 2-iminiobutanoate in the cytosol. rxn47659_c0, no gene assigned.
- H2O + 2-iminiobutanoate => NH3 + 2-Oxobutyrate in the cytosol. rxn43798_c0 (EC 3.5.99.10), no gene assigned.